A KEGG organism pathway
Organism: Salmonella enterica subsp. enterica serovar Schwarzengrund (Prokaryotes > Bacteria > Enterobacteria > Salmonella)
Genes are placed on KEGG's reference pathway by orthology. The organism may not use every step.

[Reactions]
D-Ornithine => Putrescine. D-Ornithine <=> Putrescine + CO2 (R12304, EC 4.1.1.116). Catalysed by D-ornithine/D-lysine decarboxylase: SeSA_A2590.
L-Arginine <=> D-Arginine (R00567, EC 5.1.1.10). Catalysed by amino-acid racemase: SeSA_A3183.
L-Alanine <=> D-Alanine (R00401, EC 5.1.1.1). Catalysed by alanine racemase: alr (SeSA_A4495), alr (SeSA_A1944).
D-Alanine => D-Alanyl-D-alanine. ATP + 2 D-Alanine <=> ADP + Orthophosphate + D-Alanyl-D-alanine (R01150, EC 6.3.2.4). Catalysed by D-alanine-D-alanine ligase: ddlB (SeSA_A0146), SeSA_A0434.
L-Aspartate <=> D-Aspartate (R00491, EC 5.1.1.13). Catalysed by aspartate racemase: SeSA_A4766.
L-Glutamine <=> D-Glutamine (R00579, EC 5.1.1.10). Catalysed by amino-acid racemase: SeSA_A3183.
D-Glutamine => D-Glutamate. D-Glutamine + H2O <=> D-Glutamate + Ammonia (R01579, EC 3.5.1.2). Catalysed by glutaminase: SeSA_A1630.
D-Glutamate => UDP-N-acetylmuramoyl-L-alanyl-D-glutamate. ATP + UDP-N-acetylmuramoyl-L-alanine + D-Glutamate <=> ADP + Orthophosphate + UDP-N-acetylmuramoyl-L-alanyl-D-glutamate (R02783, EC 6.3.2.9). Catalysed by UDP-N-acetylmuramoylalanine--D-glutamate ligase: murD (SeSA_A0142).
N-Acetyl-D-glutamate <=> N-Acetyl-L-glutamate (R13097, EC 5.1.1.25). Catalysed by L-Ala-D/L-Glu epimerase / N-acetyl-D-glutamate racemase: SeSA_A1806.
L-Glutamate <=> D-Glutamate (R00260, EC 5.1.1.3). Catalysed by glutamate racemase: murI (SeSA_A4342).
L-Serine <=> D-Serine (R00589, EC 5.1.1.10). Catalysed by amino-acid racemase: SeSA_A3183.
D-Serine <=> Pyruvate. D-Serine <=> Pyruvate + Ammonia (R00221, EC 4.3.1.18). Catalysed by D-serine dehydratase: dsdA (SeSA_A4011).
L-Ornithine <=> D-Ornithine (R00672, EC 5.1.1.10, 5.1.1.12). Catalysed by ornithine racemase: SeSA_A2588; amino-acid racemase: SeSA_A3183.
D-Phenylalanine => Phenylpyruvate. D-Phenylalanine + H2O + Quinone <=> Phenylpyruvate + Ammonia + Hydroquinone (R01374, EC 1.4.5.1). Catalysed by D-amino-acid dehydrogenase: SeSA_A1945.
L-Cysteine <=> D-Cysteine (R00903, EC 5.1.1.10). Catalysed by amino-acid racemase: SeSA_A3183.
D-Cysteine => Pyruvate. D-Cysteine + H2O <=> Hydrogen sulfide + Ammonia + Pyruvate (R01874, EC 4.4.1.15). Catalysed by D-cysteine desulfhydrase: SeSA_A2109.
LL-2,6-Diaminoheptanedioate <=> meso-2,6-Diaminoheptanedioate (R02735, EC 5.1.1.7). Catalysed by diaminopimelate epimerase: dapF (SeSA_A4157).
meso-2,6-Diaminoheptanedioate => L-Lysine. meso-2,6-Diaminoheptanedioate <=> L-Lysine + CO2 (R00451, EC 4.1.1.20). Catalysed by diaminopimelate decarboxylase: lysA (SeSA_A3181).
L-Lysine <=> D-Lysine (R00460, EC 5.1.1.10). Catalysed by amino-acid racemase: SeSA_A3183.
D-Lysine => Cadaverine. D-Lysine <=> Cadaverine + CO2 (R12305, EC 4.1.1.116). Catalysed by D-ornithine/D-lysine decarboxylase: SeSA_A2590.

This pathway is D-Amino acid metabolism - Salmonella enterica subsp. enterica serovar Schwarzengrund.
KEGG pathway sew00470
Class: Metabolism > Metabolism of other amino acids
